Gut microbiome atlas model msp_0301: Aminoacyl-tRNA biosynthesis
Organism: Faecalibacterium prausnitzii 1 (metagenomic species pangenome msp_0301)
18 reactions.
The model file names no subsystems; reactions are grouped by the subsystem or pathway that their identifiers have in BiGG, VMH, KEGG or MetaCyc, so a group may be only a fragment of its pathway.

1. L-Tyrosine:tRNA(Tyr) ligase (AMP-forming) (rxn06280), EC 6.1.1.1
   ATP + H+ + L-Tyrosine + tRNA(Tyr) → PPi + AMP + L-Tyrosyl-tRNA(Tyr)  (cytosol)

2. L-Alanine:tRNA(Ala) ligase (AMP-forming) (rxn06300), EC 6.1.1.7
   ATP + L-Alanine + H+ + tRNA(Ala) → PPi + AMP + L-Alanyl-tRNA  (cytosol)

3. L-Arginine:tRNA(Arg) ligase (AMP-forming) (rxn06432), EC 6.1.1.19
   ATP + L-Arginine + H+ + tRNA(Arg) → PPi + AMP + L-Arginyl-tRNA  (cytosol)

4. L-Asparagine:tRNA(Asn) ligase (AMP-forming) (rxn06434), EC 6.1.1.22
   ATP + H+ + L-Asparagine + tRNA(Asn) → PPi + AMP + Asn-tRNA(Asn)  (cytosol)

5. L-Cysteine:tRNA(Cys) ligase (AMP-forming) (rxn06435), EC 6.1.1.16
   ATP + H+ + L-Cysteine + tRNA(Cys) → PPi + AMP + L-Cysteinyl-tRNA(Cys)  (cytosol)

6. L-Glutamine:tRNA(Gln) ligase (AMP-forming) (rxn06437), EC 6.1.1.18
   ATP + L-Glutamine + H+ + tRNA(Gln) → PPi + AMP + Gln-tRNA(Gln)  (cytosol)

7. Glycine:tRNA(Gly) ligase (AMP-forming) (rxn06438), EC 6.1.1.14
   ATP + Glycine + H+ + tRNA(Gly) → PPi + AMP + Glycyl-tRNA(Gly)  (cytosol)

8. L-Histidine:tRNA(His) ligase (AMP-forming) (rxn06439), EC 6.1.1.21
   ATP + H+ + L-Histidine + tRNA(His) → PPi + AMP + L-Histidyl-tRNA(His)  (cytosol)

9. L-Isoleucine:tRNA(Ile) ligase (AMP-forming) (rxn06440), EC 6.1.1.5
   ATP + H+ + L-Isoleucine + tRNA(Ile) → PPi + AMP + L-Isoleucyl-tRNA(Ile)  (cytosol)

10. L-Leucine:tRNA(Leu) ligase (AMP-forming) (rxn06441), EC 6.1.1.4
   ATP + H+ + L-Leucine + tRNA(Leu) → PPi + AMP + L-Leucyl-tRNA  (cytosol)

11. L-Methionine:tRNAMet ligase (AMP-forming) (rxn06443), EC 6.1.1.10
   ATP + L-Methionine + H+ + tRNA(Met) → PPi + AMP + L-Methionyl-tRNA  (cytosol)

12. L-Phenylalanine:tRNA(Ala) ligase (AMP-forming) (rxn06444), EC 6.1.1.20
   ATP + L-Phenylalanine + H+ + tRNA(Phe) → PPi + AMP + L-Phenylalanyl-tRNA(Phe)  (cytosol)

13. L-Proline:tRNA(Pro) ligase (AMP-forming) (rxn06445), EC 6.1.1.15
   ATP + H+ + L-Proline + tRNA(Pro) → PPi + AMP + L-Prolyl-tRNA(Pro)  (cytosol)

14. L-Serine:tRNA(Ser) ligase (AMP-forming) (rxn06446), EC 6.1.1.11
   ATP + L-Serine + tRNA(Ser) → PPi + AMP + L-Seryl-tRNA(Ser)  (cytosol)

15. L-Threonine:tRNA(Thr) ligase (AMP-forming) (rxn06447), EC 6.1.1.3
   ATP + L-Threonine + tRNA(Thr) → PPi + AMP + L-Threonyl-tRNA(Thr)  (cytosol)

16. L-Tryptophan -tRNA(Trp) ligase (AMP-forming) (rxn06448), EC 6.1.1.2
   ATP + L-Tryptophan + H+ + tRNA(Trp) → PPi + AMP + L-Tryptophanyl-tRNA(Trp)  (cytosol)

17. L-Valine:tRNAVal ligase (AMP-forming) (rxn06449), EC 6.1.1.9
   ATP + H+ + L-Valine + tRNA(Val) → PPi + AMP + L-Valyl-tRNA(Val)  (cytosol)

18. L-Aspartate:tRNA(Asp) ligase (AMP-forming) (rxn06936), EC 6.1.1.12, 6.1.1.23
   ATP + L-Aspartate + H+ + tRNA(Asp) → PPi + AMP + L-Aspartyl-tRNA(Asp)  (cytosol)